AGORA 1.03 Anaerostipes sp. 3_2_56FAA: Exchange/demand reaction
Organism: Anaerostipes sp. 3_2_56FAA
120 reactions and 120 genes.

1. Demand for ATP, Cytosolic (DM_atp_c_)
   ATP + H2O → ADP + H+ + phosphate  (cytosol)

2. exchange reaction for Pyridoxamine (EX_pydam(e))
   Pyridoxamine ⇌  (extracellular space)
   Genes: 665937.3.peg.286

3. exchange reaction for Pyridoxal (EX_pydx(e))
   Pyridoxal ⇌  (extracellular space)
   Genes: 665937.3.peg.286

4. exchange reaction for Pyridoxine (EX_pydxn(e))
   Pyridoxine ⇌  (extracellular space)
   Genes: 665937.3.peg.286

5. DNA replication (dreplication)
   → DNA replication  (cytosol)
   Genes: (665937.3.peg.1038 and 665937.3.peg.1039) or (665937.3.peg.1187 and 665937.3.peg.1188 and 665937.3.peg.1189) or 665937.3.peg.1240 or 665937.3.peg.1251 or 665937.3.peg.1436 or 665937.3.peg.1907 or (665937.3.peg.2193 and 665937.3.peg.2194 and 665937.3.peg.2198 and 665937.3.peg.2199) or 665937.3.peg.2253 or (665937.3.peg.2341 and 665937.3.peg.967) or 665937.3.peg.2419 or 665937.3.peg.2501 or (665937.3.peg.2876 and 665937.3.peg.2877) or 665937.3.peg.3187 or 665937.3.peg.3418 or (665937.3.peg.36 and 665937.3.peg.37) or 665937.3.peg.484 or 665937.3.peg.542 or (665937.3.peg.606 and 665937.3.peg.610)

6. Protein biosynthesis (pbiosynthesis)
   → Protein biosynthesis  (cytosol)
   Genes: 665937.3.peg.1040 or 665937.3.peg.1102 or (665937.3.peg.1118 and 665937.3.peg.2241) or 665937.3.peg.1133 or (665937.3.peg.1207 and 665937.3.peg.1210 and 665937.3.peg.2338) or 665937.3.peg.1433 or (665937.3.peg.1491 and 665937.3.peg.1494) or 665937.3.peg.1608 or (665937.3.peg.1639 and 665937.3.peg.2894 and 665937.3.peg.3382 and 665937.3.peg.701 and 665937.3.peg.702) or (665937.3.peg.1769 and 665937.3.peg.1770) or (665937.3.peg.1779 and 665937.3.peg.1781 and 665937.3.peg.1782 and 665937.3.peg.1784 and 665937.3.peg.1789 and 665937.3.peg.1791 and 665937.3.peg.1793 and 665937.3.peg.1794 and 665937.3.peg.1795 and 665937.3.peg.1796 and 665937.3.peg.1797 and 665937.3.peg.1798 and 665937.3.peg.1799 and 665937.3.peg.1800 and 665937.3.peg.1801 and 665937.3.peg.1802 and 665937.3.peg.1803 and 665937.3.peg.1804 and 665937.3.peg.1805 and 665937.3.peg.1806 and 665937.3.peg.1807 and 665937.3.peg.1808 and 665937.3.peg.2503 and 665937.3.peg.2515 and 665937.3.peg.2516 and 665937.3.peg.2517 and 665937.3.peg.2518 and 665937.3.peg.2519) or (665937.3.peg.1783 and 665937.3.peg.1790 and 665937.3.peg.1792) or (665937.3.peg.1848 and 665937.3.peg.2558 and 665937.3.peg.2559) or 665937.3.peg.2073 or (665937.3.peg.2076 and 665937.3.peg.2077 and 665937.3.peg.2384) or (665937.3.peg.2112 and 665937.3.peg.2116) or (665937.3.peg.2175 and 665937.3.peg.2176 and 665937.3.peg.2181 and 665937.3.peg.2182) or 665937.3.peg.2192 or 665937.3.peg.2276 or 665937.3.peg.2283 or 665937.3.peg.2321 or (665937.3.peg.3010 and 665937.3.peg.3011) or (665937.3.peg.3199 and 665937.3.peg.3477) or 665937.3.peg.402 or 665937.3.peg.475 or (665937.3.peg.607 and 665937.3.peg.609 and 665937.3.peg.611) or 665937.3.peg.669 or 665937.3.peg.988

7. RNA transcription (rtranscription)
   → RNA transcription  (cytosol)
   Genes: (665937.3.peg.1238 and 665937.3.peg.1780 and 665937.3.peg.2074 and 665937.3.peg.2075 and 665937.3.peg.2191 and 665937.3.peg.2294 and 665937.3.peg.2340 and 665937.3.peg.2987 and 665937.3.peg.3381 and 665937.3.peg.474 and 665937.3.peg.479) or (665937.3.peg.1238 and 665937.3.peg.1780 and 665937.3.peg.2074 and 665937.3.peg.2075 and 665937.3.peg.2191 and 665937.3.peg.2294 and 665937.3.peg.2340 and 665937.3.peg.3381 and 665937.3.peg.3416 and 665937.3.peg.3419 and 665937.3.peg.474 and 665937.3.peg.479)

Boundary reactions, cytosol, leaves the system: 4-Hydroxy-benzyl alcohol; Hydroquinone.

Boundary reactions, cytosol, both ways: 4,5-dihydroxy-2,3-pentanedione; Produced biomass; 5,6-Dimethylbenzimidazole.

Boundary reactions, extracellular space, both ways: 4-Aminobutanoate; acetate; acetaldehyde; N-acetyl-D-glucosamine; L-alanine; L-alanyl-L-aspartate; L-alanyl-L-glutamine; L-alanyl-L-glutamate; L-alanylglycine; L-alanyl-L-histidine; L-alanyl-L-leucine; L-alanyl-L-threonine; L-arabinose; Arbutin; L-asparagine; arsenite; arsenate; L-aspartate(1-); (R)-3-hydroxybutyrate; Biotin; butyrate; calcium(2+); Cadmium; cellobiose; L-cysteinylglycine; Choline; Choline sulfate; Chloride; carbon dioxide; Co2+; L-Carnitine; chromate; Cu2+; L-cysteine; ethanol; Fe2+; Fe3+; Formate; D-Fructose; Fumarate; D-Galactose; galactitol; glycolaldehyde; D-glucose; L-glutamine; L-glutamate(1-); Glycine; Glycyl-L-asparagine; Glycyl-L-aspartate; glycine betaine; Glycerol; Glycerol 3-phosphate; Gly-Cys; Glycyl-L-glutamine; Glycyl-L-glutamate; Glycylleucine; Glycyl-L-methionine; Glycylphenylalanine; Glycylproline; Glycyl-L-tyrosine; proton; Water; Hg2+; L-histidine; L-homoserine; Hypoxanthine; L-isoleucine; potassium; (R)-lactate; (S)-lactate; L-leucine; L-lysinium(1+); Maltose; D-Mannose; Melibiose; D-Methionine; L-methionine; L-methionyl-L-alanine; L-methionine-R-sulfoxide; L-Methionine Sulfoxide; magnesium; Mn2+; D-Mannitol; Sodium; Nicotinate; Ammonium; O2; oxalate(2-); Lead; L-phenylalanine; hydrogenphosphate; L-proline; Putrescine; Riboflavin; Salicin; D-glucitol; L-serine; sulfate; Spermidine; Succinate; Sucrose; L-threonine; L-tyrosine; Urea; L-valine; Xanthine; aldehydo-D-xylose; Zinc.

Genes: 665937.3.peg.286, 665937.3.peg.1038, 665937.3.peg.1039, 665937.3.peg.1187, 665937.3.peg.1188, 665937.3.peg.1189, 665937.3.peg.1240, 665937.3.peg.1251, 665937.3.peg.1436, 665937.3.peg.1907, 665937.3.peg.2193, 665937.3.peg.2194, 665937.3.peg.2198, 665937.3.peg.2199, 665937.3.peg.2253, 665937.3.peg.2341, 665937.3.peg.967, 665937.3.peg.2419, 665937.3.peg.2501, 665937.3.peg.2876, 665937.3.peg.2877, 665937.3.peg.3187, 665937.3.peg.3418, 665937.3.peg.36, 665937.3.peg.37, 665937.3.peg.484, 665937.3.peg.542, 665937.3.peg.606, 665937.3.peg.610, 665937.3.peg.1040, 665937.3.peg.1102, 665937.3.peg.1118, 665937.3.peg.2241, 665937.3.peg.1133, 665937.3.peg.1207, 665937.3.peg.1210, 665937.3.peg.2338, 665937.3.peg.1433, 665937.3.peg.1491, 665937.3.peg.1494, 665937.3.peg.1608, 665937.3.peg.1639, 665937.3.peg.2894, 665937.3.peg.3382, 665937.3.peg.701, 665937.3.peg.702, 665937.3.peg.1769, 665937.3.peg.1770, 665937.3.peg.1779, 665937.3.peg.1781, 665937.3.peg.1782, 665937.3.peg.1784, 665937.3.peg.1789, 665937.3.peg.1791, 665937.3.peg.1793, 665937.3.peg.1794, 665937.3.peg.1795, 665937.3.peg.1796, 665937.3.peg.1797, 665937.3.peg.1798, 665937.3.peg.1799, 665937.3.peg.1800, 665937.3.peg.1801, 665937.3.peg.1802, 665937.3.peg.1803, 665937.3.peg.1804, 665937.3.peg.1805, 665937.3.peg.1806, 665937.3.peg.1807, 665937.3.peg.1808, 665937.3.peg.2503, 665937.3.peg.2515, 665937.3.peg.2516, 665937.3.peg.2517, 665937.3.peg.2518, 665937.3.peg.2519, 665937.3.peg.1783, 665937.3.peg.1790, 665937.3.peg.1792, 665937.3.peg.1848, 665937.3.peg.2558, 665937.3.peg.2559, 665937.3.peg.2073, 665937.3.peg.2076, 665937.3.peg.2077, 665937.3.peg.2384, 665937.3.peg.2112, 665937.3.peg.2116, 665937.3.peg.2175, 665937.3.peg.2176, 665937.3.peg.2181, 665937.3.peg.2182, 665937.3.peg.2192, 665937.3.peg.2276, 665937.3.peg.2283, 665937.3.peg.2321, 665937.3.peg.3010, 665937.3.peg.3011, 665937.3.peg.3199, 665937.3.peg.3477, 665937.3.peg.402, 665937.3.peg.475, 665937.3.peg.607, 665937.3.peg.609, 665937.3.peg.611, 665937.3.peg.669, 665937.3.peg.988, 665937.3.peg.1238, 665937.3.peg.1780, 665937.3.peg.2074, 665937.3.peg.2075, 665937.3.peg.2191, 665937.3.peg.2294, 665937.3.peg.2340, 665937.3.peg.2987, 665937.3.peg.3381, 665937.3.peg.474, 665937.3.peg.479, 665937.3.peg.3416, 665937.3.peg.3419